Skeletal Muscle ['T1(81384)'] (ACabbia/tissueModels-distance): Alternate Carbon Metabolism
Organism: an organism or community that the file does not name
22 reactions and 44 genes.
The model file names no subsystems; reactions are grouped by the subsystem or pathway that their identifiers have in BiGG, VMH, KEGG or MetaCyc, so a group may be only a fragment of its pathway.

reaction | equation | compartment | EC | gene rule | PMID
ACCOAL: acetate-CoA ligase (ADP-forming) | ATP(4-) + coenzyme A(4-) + propionate → ADP(3-) + phosphate + propionyl-CoA(4-) | cytoplasm | 6.2.1.13 | HGNC:15814 | -
AGDC: N-acetylglucosamine-6-phosphate deacetylase | N-acetyl-D-glucosamine 6-phosphate(2-) + H2O → acetate + D-glucosamine 6-phosphate | cytoplasm | 3.5.1.25 | HGNC:24262 | -
G6PDA: glucosamine-6-phosphate deaminase | D-glucosamine 6-phosphate + H2O → D-fructose 6-phosphate(2-) + ammonium | cytoplasm | 3.5.99.6 | HGNC:21526 or HGNC:4417 | -
MAN6PI: mannose-6-phosphate isomerase | D-mannose 6-phosphate ⇌ D-fructose 6-phosphate(2-) | cytoplasm | 5.3.1.8 | HGNC:7216 | -
ALCD1: alcohol dehydrogenase (methanol) | methanol + NAD(1-) ⇌ formaldehyde + H+ + NADH(2-) | cytoplasm | 1.1.1.244 | HGNC:16354 or (HGNC:249 and HGNC:250) or (HGNC:249 and HGNC:251) or HGNC:249 or (HGNC:250 and HGNC:251) or HGNC:250 or HGNC:251 or HGNC:252 or HGNC:253 or HGNC:255 or HGNC:256 or HGNC:28697 | -
AMANK: N-acetyl-D-mannosamine kinase | aldehydo-N-acetyl-D-mannosamine + ATP(4-) → N-acetyl-D-mannosamine 6-phosphate(2-) + ADP(3-) + H+ | cytoplasm | 2.7.1.60 | HGNC:17174 or HGNC:23657 | -
DRBK: Deoxyribokinase | ATP(4-) + 2-deoxy-D-ribose → 2-deoxy-D-ribose 5-phosphate(2-) + ADP(3-) + H+ | cytoplasm | 2.7.1.15 | HGNC:30325 | -
DRPA: deoxyribose-phosphate aldolase | 2-deoxy-D-ribose 5-phosphate(2-) → acetaldehyde + glyceraldehyde 3-phosphate(2-) | cytoplasm | 4.1.2.4 | HGNC:24269 | -
ALDD2x: aldehyde dehydrogenase (acetaldehyde, NAD) | acetaldehyde + H2O + NAD(1-) → acetate + 2 H+ + NADH(2-) | cytoplasm | 1.2.1.3, 1.2.1.5 | HGNC:15472 or HGNC:402 or HGNC:403 or HGNC:405 or HGNC:407 or HGNC:409 or HGNC:410 or HGNC:411 or HGNC:412 or HGNC:877 | -
ALDD2y: aldehyde dehydrogenase (acetaldehyde, NADP) | acetaldehyde + H2O + NADP(3-) → acetate + 2 H+ + NADPH(4-) | cytoplasm | 1.2.1.-, 1.2.1.4, 1.2.1.5 | HGNC:15472 or HGNC:403 or HGNC:405 or HGNC:407 or HGNC:410 or HGNC:411 or HGNC:412 | -
HPYRRy: Hydroxypyruvate reductase (NADPH) | H+ + 3-hydroxypyruvate + NADPH(4-) → D-glycerate + NADP(3-) | cytoplasm | 1.1.1, 1.1.1.79, 1.1.1.81 | HGNC:4570 | -
PPDOy: Propane-1,2-diol:NADP+ 1-oxidoreductase | H+ + (R)-lactaldehyde + NADPH(4-) → (R)-propane-1,2-diol + NADP(3-) | cytoplasm | 1.1.1 | HGNC:380 or HGNC:381 or HGNC:389 | -
GLYK: glycerol kinase | ATP(4-) + glycerol → ADP(3-) + sn-glycerol 3-phosphate(2-) + H+ | cytoplasm | 2.7.1.30 | HGNC:4289 or HGNC:4291 | -
HEX4: hexokinase (D-mannose:ATP) | ATP(4-) + D-mannose → ADP(3-) + H+ + D-mannose 6-phosphate | cytoplasm | 2.7.1.1, 2.7.1.7 | HGNC:23302 or HGNC:4195 or HGNC:4922 or HGNC:4923 or HGNC:4925 | -
PMANM: phosphomannomutase | D-mannose 1-phosphate ⇌ D-mannose 6-phosphate | cytoplasm | 5.4.2.8 | HGNC:8906 or HGNC:9114 or HGNC:9115 | -
HEX7: hexokinase (D-fructose:ATP) | ATP(4-) + D-fructose → ADP(3-) + D-fructose 6-phosphate(2-) + H+ | cytoplasm | 2.7.1.1, 2.7.1.4 | HGNC:23302 or HGNC:4195 or HGNC:4922 or HGNC:4923 or HGNC:4925 | -
LCADi: lactaldehyde dehydrogenase | H2O + (S)-lactaldehyde + NAD(1-) → 2 H+ + (S)-lactate + NADH(2-) | cytoplasm | 1.2.1.22 | HGNC:15472 or HGNC:402 or HGNC:403 or HGNC:405 or HGNC:409 or HGNC:410 or HGNC:411 or HGNC:412 or HGNC:877 | -
PACCOAL: phenylacetate-CoA ligase | ATP(4-) + coenzyme A(4-) + phenylacetate → AMP(2-) + phenylacetyl-CoA(4-) + diphosphate(3-) | cytoplasm | 6.2.1.30 | - | -
PGMT: phosphoglucomutase | alpha-D-glucose 1-phosphate(2-) ⇌ D-glucopyranose 6-phosphate(2-) | cytoplasm | 5.4.2.2, 5.4.2.5, 5.4.2.8 | HGNC:8905 or HGNC:8906 | -
PPM: phosphopentomutase | alpha-D-ribose 1-phosphate(2-) ⇌ alpha-D-ribofuranose 5-phosphate | cytoplasm | 5.4.2, 5.4.2.2, 5.4.2.7 | HGNC:8905 or HGNC:8906 | -
RBK: ribokinase | ATP(4-) + D-ribose → ADP(3-) + H+ + alpha-D-ribofuranose 5-phosphate | cytoplasm | 2.7.1.15 | HGNC:30325 | -
UDPG4E: UDPglucose 4-epimerase | UDP-D-glucose(2-) ⇌ UDP-D-galactose(2-) | cytoplasm | 5.1.3.2 | HGNC:4116 | -